Generic genome-scale metabolic model of Homo sapiens (QuantitativeBiology/ai-hackathon-humangem): Beta oxidation of poly-unsaturated fatty acids (mitochondrial)
Organism: Homo sapiens
22 reactions and 8 genes.

1. acetyl-CoA C-acyltransferase, EC 2.3.1.16, 1.1.1.211
   3-oxo-10(R)-hydroxy-octadeca-(6E,8E,12Z)-trienoate + CoA => 8(R)-hydroxy-hexadeca-(4E,6E,10Z)-trienoate + acetyl-CoA  (mitochondria)
   Genes: HADHA and HADHB and ACAA2
   Evidence: PMID 11356170

2. acyl-CoA oxidase (8(R)-hydroxy-hexadeca-(4E,6E,10Z)-trienoate), EC 1.3.3.6
   8(R)-hydroxy-hexadeca-(4E,6E,10Z)-trienoate + O2 => 8(R)-hydroxy-hexadeca-(2E,4E,6E,10Z)-tetraenoate + H2O2  (mitochondria)
   Genes: ACOX3 or ACOX1
   Evidence: PMID 11356170

3. 2,4-dienoyl-CoA reductase (8(R)-hydroxy-hexadeca-(2E,4E,6E,10Z)-tetraenoate), EC 1.3.1.34
   8(R)-hydroxy-hexadeca-(2E,4E,6E,10Z)-tetraenoate + H+ + NADPH => 8(R)-hydroxy-hexadeca-(2E,6E,10Z)-trienoate + NADP+  (mitochondria)
   Genes: DECR1
   Evidence: PMID 11356170

4. hydroxyacyl-CoA dehydrogenase trifunctional multienzyme complex, EC 4.2.1.17
   8(R)-hydroxy-hexadeca-(2E,6E,10Z)-trienoate + H2O => 3(S),8(R)-dihydroxy-(6E,10Z)-hexadecadienoate  (mitochondria)
   Genes: HADHA
   Evidence: PMID 11356170

5. 3-hydroxyacyl-CoA dehydrogenase (3(S),8(R)-dihydroxy-(6E,10Z)-hexadecadienoate), EC 1.1.1.35, 1.1.1.211
   3(S),8(R)-dihydroxy-(6E,10Z)-hexadecadienoate + NAD+ => 3-oxo-8(R)-hydroxy-hexadeca-(6E,10Z)-dienoate + H+ + NADH  (mitochondria)
   Genes: HSD17B10 and HADHA and HADH
   Evidence: PMID 11356170

6. acetyl-CoA C-acyltransferase (3-oxo-8(R)-hydroxy-hexadeca-(6E,10Z)-dienoate), EC 2.3.1.16, 1.1.1.211
   3-oxo-8(R)-hydroxy-hexadeca-(6E,10Z)-dienoate + CoA => 6(R)-hydroxy-tetradeca-(4E,8Z)-dienoate + acetyl-CoA  (mitochondria)
   Genes: HADHA and HADHB and ACAA2
   Evidence: PMID 11356170

7. acyl-CoA oxidase (6(R)-hydroxy-tetradeca-(4E,8Z)-dienoate), EC 1.3.3.6
   6(R)-hydroxy-tetradeca-(4E,8Z)-dienoate + O2 => 6(R)-hydroxy-tetradeca-(2E,4E,8Z)-trienoate + H2O2  (mitochondria)
   Genes: ACOX3 or ACOX1
   Evidence: PMID 11356170

8. 2,4-dienoyl-CoA reductase (6(R)-hydroxy-tetradeca-(2E,4E,8Z)-trienoate), EC 1.3.1.34
   6(R)-hydroxy-tetradeca-(2E,4E,8Z)-trienoate + H+ + NADPH <=> 6(R)-hydroxy-tetradeca-(2E,8Z)-dienoate + NADP+  (mitochondria)
   Genes: DECR1
   Evidence: PMID 11356170

9. hydroxyacyl-CoA dehydrogenase trifunctional multienzyme complex, EC 4.2.1.17
   6(R)-hydroxy-tetradeca-(2E,8Z)-dienoate + H2O => 3(S),6(R)-dihydroxy-tetradec-(8Z)-enoate  (mitochondria)
   Genes: HADHA
   Evidence: PMID 11356170

10. 3-hydroxyacyl-CoA dehydrogenase (3(S),6(R)-dihydroxy-tetradec-(8Z)-enoate), EC 1.1.1.35, 1.1.1.211
   3(S),6(R)-dihydroxy-tetradec-(8Z)-enoate + NAD+ => 3-oxo-6(R)-hydroxy-tetradec-8-cis-enoate + H+ + NADH  (mitochondria)
   Genes: HSD17B10 and HADHA and HADH
   Evidence: PMID 11356170

11. acetyl-CoA C-acyltransferase (3-oxo-6(R)-hydroxy-tetradec-8-cis-enoate), EC 2.3.1.16, 1.1.1.211
   3-oxo-6(R)-hydroxy-tetradec-8-cis-enoate + CoA => 4(R)-hydroxy-dodec-(6Z)-enoate + acetyl-CoA  (mitochondria)
   Genes: HADHA and HADHB and ACAA2
   Evidence: PMID 11356170

12. acetyl-CoA C-acyltransferase (3-oxo-8(S)-hydroxy-hexadeca-(6E,10Z)-dienoate), EC 2.3.1.16, 1.1.1.211
   3-oxo-8(S)-hydroxy-hexadeca-(6E,10Z)-dienoate + CoA <=> 6(S)-hydroxy-tetradeca-(4E,8Z)-dienoate + acetyl-CoA  (mitochondria)
   Genes: HADHA and HADHB and ACAA2
   Evidence: PMID 11356170

13. acyl-CoA oxidase (6(S)-hydroxy-tetradeca-(4E,8Z)-dienoate), EC 1.3.3.6
   6(S)-hydroxy-tetradeca-(4E,8Z)-dienoate + O2 => 6(S)-hydroxy-tetradeca-(2E,4E,8Z)-trienoate + H2O2  (mitochondria)
   Genes: ACOX3 or ACOX1
   Evidence: PMID 11356170

14. 2,4-dienoyl-CoA reductase (6(S)-hydroxy-tetradeca-(2E,4E,8Z)-trienoate), EC 1.3.1.34
   6(S)-hydroxy-tetradeca-(2E,4E,8Z)-trienoate + H+ + NADPH <=> 6(S)-hydroxy-tetradeca-(2E,8Z)-dienoate + NADP+  (mitochondria)
   Genes: DECR1
   Evidence: PMID 11356170

15. hydroxyacyl-CoA dehydrogenase trifunctional multienzyme complex, EC 4.2.1.17
   6(S)-hydroxy-tetradeca-(2E,8Z)-dienoate + H2O => 3(S),6(S)-dihydroxy-tetradec-(8Z)-enoate  (mitochondria)
   Genes: HADHA
   Evidence: PMID 11356170

16. 3-hydroxyacyl-CoA dehydrogenase (3(S),6(S)-dihydroxy-tetradec-(8Z)-enoate), EC 1.1.1.35, 1.1.1.211
   3(S),6(S)-dihydroxy-tetradec-(8Z)-enoate + NAD+ => 3-oxo-6(S)-hydroxy-tetradec-(8Z)-enoate + H+ + NADH  (mitochondria)
   Genes: HSD17B10 and HADHA and HADH
   Evidence: PMID 11356170

17. acetyl-CoA C-acyltransferase (3-oxo-6(S)-hydroxy-tetradec-(8Z)-enoate), EC 2.3.1.16, 1.1.1.211
   3-oxo-6(S)-hydroxy-tetradec-(8Z)-enoate + CoA => 4(S)-hydroxy-dodec-(6Z)-enoate + acetyl-CoA  (mitochondria)
   Genes: HADHA and HADHB and ACAA2
   Evidence: PMID 11356170

18. acetyl-CoA C-acyltransferase, EC 2.3.1.16, 1.1.1.211
   3-oxo-10(S)-hydroxy-octadeca-(6E,8E,12Z)-trienoate + CoA => 8(S)-hydroxy-hexadeca-(4E,6E,10Z)-trienoate + acetyl-CoA  (mitochondria)
   Genes: HADHA and HADHB and ACAA2
   Evidence: PMID 11356170

19. acyl-CoA oxidase (8(S)-hydroxy-hexadeca-(4E,6E,10Z)-trienoate), EC 1.3.3.6
   8(S)-hydroxy-hexadeca-(4E,6E,10Z)-trienoate + O2 => 8(S)-hydroxy-hexadeca-(2E,4E,6E,10Z)-tetraenoate + H2O2  (mitochondria)
   Genes: ACOX3 or ACOX1
   Evidence: PMID 11356170

20. 2,4-dienoyl-CoA reductase (8(S)-hydroxy-hexadeca-(2E,4E,6E,10Z)-tetraenoate), EC 1.3.1.34
   8(S)-hydroxy-hexadeca-(2E,4E,6E,10Z)-tetraenoate + H+ + NADPH => 8(S)-hydroxy-hexadeca-(2E,6E,10Z)-trienoate + NADP+  (mitochondria)
   Genes: DECR1
   Evidence: PMID 11356170

21. hydroxyacyl-CoA dehydrogenase trifunctional multienzyme complex, EC 4.2.1.17
   3(S),8(S)-dihydroxy-(6E,10Z)-hexadecadienoate <=> 8(S)-hydroxy-hexadeca-(2E,6E,10Z)-trienoate + H2O  (mitochondria)
   Genes: HADHA
   Evidence: PMID 11356170

22. 3-hydroxyacyl-CoA dehydrogenase (3(S),8(S)-dihydroxy-(6E,10Z)-hexadecadienoate), EC 1.1.1.35, 1.1.1.211
   3(S),8(S)-dihydroxy-(6E,10Z)-hexadecadienoate + NAD+ <=> 3-oxo-8(S)-hydroxy-hexadeca-(6E,10Z)-dienoate + H+ + NADH  (mitochondria)
   Genes: HSD17B10 and HADHA and HADH
   Evidence: PMID 11356170

Genes: HADHA, HADHB, ACAA2, ACOX3, ACOX1, DECR1, HSD17B10, HADH